Reactions with no subsystem in Yarrowia lipolytica
Subsystem of Genome-scale model of Yarrowia lipolytica W29 (yhong075-sketch/iyali26_gem), a genome-scale metabolic model of Yarrowia lipolytica. It holds 114 reactions and 54 genes.

1. NAD diphosphatase (R564), EC 3.6.1.22
   NAD + H2O => AMP + NMN  (peroxisome)
   Genes: YALI1_F11635g
   Rhea 11800, 11801; KEGG R00103; MetaNetX MNXR145755

2. NAD synthase (R569), EC 6.3.5.1
   ATP + H2O + deamido-NAD(+) + L-glutamine => AMP + diphosphate + NAD + L-glutamate  (nucleus)
   Genes: YALI1_A21156g
   Rhea 24384, 24385; KEGG R00257; MetaNetX MNXR190938

3. nicotinamide-nucleotide adenylyltransferase (R579), EC 2.7.7.1, 2.7.7.18
   ATP + NMN => diphosphate + NAD  (nucleus)
   Genes: COBRAProtein538 or YALI1_A20611g
   Rhea 21360, 21361; KEGG R00137; MetaNetX MNXR95841

4. nucleoside diphosphatase (R586), EC 3.6.1.42
   H2O + UDP => phosphate + UMP  (Golgi apparatus)
   Genes: YALI1_C25093g
   Rhea 22156, 22157; KEGG R00328; MetaNetX MNXR188495

5. Nucleoside-diphosphatase (UDP), Golgi apparatus (R_NDP7g), EC 3.1.3.2
   UDP + H2O <=> UMP + phosphate + H+_p+1  (Golgi apparatus)
   Genes: COBRAProtein94
   KEGG R00155; MetaNetX MNXR188497

6. nucleoside-diphosphatase (GDP), Golgi (R602), EC 3.6.1.42
   GDP + H2O => phosphate + GMP  (Golgi apparatus)
   Genes: YALI1_C25093g
   Rhea 22156, 22157; KEGG R00328; MetaNetX MNXR188495

7. reduced glutathione via ABC system (R696), EC 7.4.2.10
   H2O [cytoplasm] + ATP [cytoplasm] + glutathione [cytoplasm] => phosphate [cytoplasm] + ADP [cytoplasm] + glutathione [vacuole]
   Genes: COBRAProtein601 or YALI1_F15961g
   MetaNetX MNXR100448 Closed in the default model.

8. ribonucleotide reductase (R707), EC 1.17.4.1
   ADP + TRX1 => H2O + dADP + TRX1-disulphide  (nucleus)
   Genes: YALI1_D04261g or YALI1_F39330g or YALI1_B05072g
   MetaNetX MNXR173948

9. ribonucleotide reductase (R709), EC 1.17.4.1
   TRX1 + CDP => H2O + TRX1-disulphide + dCDP  (nucleus)
   Genes: YALI1_D04261g or YALI1_F39330g or YALI1_B05072g
   MetaNetX MNXR173948

10. ribonucleotide reductase (R711), EC 1.17.4.1
   TRX1 + GDP => H2O + TRX1-disulphide + dGDP  (nucleus)
   Genes: YALI1_D04261g or YALI1_F39330g or YALI1_B05072g
   MetaNetX MNXR173948

11. taurcholate via ABC system (R746)
   H2O [cytoplasm] + ATP [cytoplasm] + taurocholic acid [cytoplasm] => phosphate [cytoplasm] + ADP [cytoplasm] + taurocholic acid [vacuole]
   Genes: YALI1_E17258g Closed in the default model.

12. thiamin diphosphatase (R750), EC 3.1.3.2
   2 H2O + TDP => 2 phosphate + H+_p+1 + thiamine  (extracellular)
   Genes: YALI1_C09285g or (YALI1_A12688g and COBRAProtein92 and YALI1_E38701g and COBRAProtein94 and YALI1_F30289g and YALI1_F33143g)

13. UMP kinase (R782), EC 2.7.4.14, 2.7.4.22, 2.7.4.4
   ATP + UMP <=> ADP + UDP  (nucleus)
   Genes: YALI1_F12969g
   Rhea 24400, 24401; KEGG R00158; MetaNetX MNXR188974

14. uridylate kinase (dUMP) (R789), EC 2.7.4.9, 2.7.4.13, 2.7.4.14, 2.7.4.4
   ATP + dUMP <=> ADP + dUDP  (nucleus)
   Genes: YALI1_F12969g
   Rhea 30655, 30656; KEGG R02098; MetaNetX MNXR105160

15. 5-formyltetrahydrofolate:10-formyltetrahydrofolate isomerase (R990)
   H2O + ATP + 5-formyltetrahydrofolic acid => phosphate + ADP + 10-formyl-THF  (cytoplasm)
   MetaNetX MNXR153623

16. cholestenol delta-isomerase, lumped reaction (R1040), EC 5.3.3.5
   oxygen + S-adenosyl-L-methionine + zymosterol => 2 H2O + S-adenosyl-L-homocysteine + ergosta-5,7,22,24(28)-tetraen-3beta-ol + H+_p+1  (cytoplasm)
   MetaNetX MNXR190810 Closed in the default model.

17. poylamine oxidase (R669), EC 1.5.3.16
   H2O + oxygen + spermine + H+_p+1 => 3-aminopropanal + hydrogen peroxide + spermidine  (cytoplasm)
   Genes: YALI1_B30275g
   MetaNetX MNXR146091

18. spermidine acetyltransferase (R1324), EC 2.3.1.57
   acetyl-CoA + spermidine + 2 H+_p+1 => coenzyme A + N(1)-acetylspermidine  (cytoplasm)
   Rhea 28150, 28151; MetaNetX MNXR188856

19. polyamine oxidase (R666)
   H2O + oxygen + N(1)-acetylspermidine => 3-aminopropanal + hydrogen peroxide + N-acetylputrescine + H+_p+1  (cytoplasm)
   Genes: YALI1_B30275g
   MetaNetX MNXR137384

20. UDP-glucose:ergosterol glucosyltransferase (R777), EC 2.4.1.-, 2.4.1.173
   UDP-D-glucose + ergosterol + 2 H+_p+1 => UDP + ergosterol 3-beta-D-glucoside  (cytoplasm)
   Genes: COBRAProtein653
   Rhea 61836, 61837; MetaNetX MNXR143978

21. 4-amino-5-hydroxymethyl-2-methylpyrimidine synthetase (R970)
   3 H+_p+1 + 5'-phosphoribosyl-5-aminoimidazole => phosphate + 4-amino-5-hydroxymethyl-2-methylpyrimidine + glycolaldehyde  (cytoplasm)
   MetaNetX MNXR136111

22. diamine transaminase (R1095), EC 2.3.1.57
   acetyl-CoA + spermine + 3 H+_p+1 => coenzyme A + N(1)-acetylspermine  (cytoplasm)
   Rhea 33099, 33100; MetaNetX MNXR190922

23. poylamine oxidase (R668), EC 1.5.3.16
   H2O + oxygen + N(1)-acetylspermine => 3-aminopropanal + hydrogen peroxide + N(1)-acetylspermidine  (cytoplasm)
   Genes: YALI1_B30275g
   MetaNetX MNXR146091

24. L-2-amino-3-oxobutanoate decarboxylation (spontaneous) (R1195), EC 1.1.1.381
   H+_p+1 + L-2-amino-3-oxobutanoate => carbon dioxide + aminoacetone  (cytoplasm)
   Rhea 25653, 25654; KEGG R03758; MetaNetX MNXR95851

25. methylglyoxal synthase (R1252), EC 4.2.3.3
   dihydroxyacetone phosphate + 2 H+_p+1 => phosphate + methylglyoxal  (cytoplasm)
   Rhea 17937, 17938; KEGG R01016; MetaNetX MNXR101551

26. pyridoxamine phosphatase (R1304)
   H2O + pyridoxamine 5'-phosphate + H+_p+1 => phosphate + pyridoxamine  (cytoplasm)

27. pyridoxamine kinase (R1303), EC 2.7.1.35
   ATP + pyridoxamine => ADP + pyridoxamine 5'-phosphate  (cytoplasm)
   Genes: COBRAProtein874
   Rhea 25104, 25105; KEGG R02493; MetaNetX MNXR103357

28. pyrimidine phosphatase (R1307)
   H2O + 5-amino-6-(5-phosphoribitylamino)uracil + 2 H+_p+1 => phosphate + 5-amino-6-(D-ribitylamino)uracil  (cytoplasm)
   MetaNetX MNXR179127

29. thiazole phosphate synthesis (ribose 5-phosphate) (R1343), EC 2.4.2.60
   H+_p+1 + L-glycine + L-cysteine + O-acetyl-L-homoserine + ribose-5-phosphate => pyruvate + 3 H2O + ammonium + carbon dioxide + gamma-aminobutyrate + acetate + 4-methyl-5-(2-phosphonooxyethyl)thiazole  (cytoplasm)
   Genes: COBRAProtein875
   MetaNetX MNXR144674

30. thiazole phosphate synthesis (xylulose 5-phosphate) (R1344)
   H+_p+1 + L-glycine + L-cysteine + O-acetyl-L-homoserine + D-xylulose 5-phosphate => pyruvate + 3 H2O + ammonium + carbon dioxide + gamma-aminobutyrate + acetate + 4-methyl-5-(2-phosphonooxyethyl)thiazole  (cytoplasm)

31. spontaneous 2-amino-3-carboxymuconate-6-semialdehyde to quinolinate (R1376)
   2-amino-3-carboxymuconate-6-semialdehyde + H+_p+1 => H2O + quinolinate  (cytoplasm)

32. ALCDH nadp hi (R_ALCDH_nadp_hi), EC 1.1.1.1
   ethanol + NADP(+)_C21H28N7O17P3 <=> H+_p+1 + NADPH + acetaldehyde  (cytoplasm)
   Genes: COBRAProtein119 or COBRAProtein122 or COBRAProtein123
   KEGG R00746; MetaNetX MNXR95726

33. CYST II (R_CYST_II), EC 2.5.1.47
   3-phospho-serine + hydrogen sulfide + H+_p+1 <=> L-cysteine + phosphate  (cytoplasm)
   Genes: COBRAProtein257
   KEGG R07274; MetaNetX MNXR191292

34. newBiom
   17.05 H2O [cytoplasm] + 0.29902 L-glutamate [cytoplasm] + 0.05023 L-methionine [cytoplasm] + 0.04558 AMP [cytoplasm] + 0.00357 dAMP [cytoplasm] + 0.04558 GMP [cytoplasm] + 0.04429 CMP [cytoplasm] + 0.45457 L-alanine [cytoplasm] + 0.10443 L-glutamine [cytoplasm] + 17.05 ATP [cytoplasm] + 0.05953 UMP [cytoplasm] + 0.29476 L-aspartate [cytoplasm] + 0.28772 L-glycine [cytoplasm] + 0.02814 trehalose [cytoplasm] + 0.15922 L-arginine [cytoplasm] + 0.10076 L-asparagine [cytoplasm] + 0.00149 zymosterol [cytoplasm] + 0.18369 L-serine [cytoplasm] + 0.00654 L-cysteine [cytoplasm] + 0.00238 dCMP [cytoplasm] + 0.00238 dGMP [cytoplasm] + 0.00357 dTMP [cytoplasm] + 0.51372 glycogen [cytoplasm] + 0.06569 L-histidine [cytoplasm] + 0.19092 L-isoleucine [cytoplasm] + 0.16318 L-proline [cytoplasm] + 0.18964 L-threonine [cytoplasm] + 0.02814 L-tryptophan [cytoplasm] + 0.29367 L-leucine [cytoplasm] + 0.28356 L-lysine [cytoplasm] + 0.13267 L-phenylalanine [cytoplasm] + 0.01982 sulphate [cytoplasm] + 0.10106 L-tyrosine [cytoplasm] + 0.00069 ergosterol [cytoplasm] + 0.26216 L-valine [cytoplasm] + 1.12434 (1-3)-beta-D-glucan [cytoplasm] + 0.80045 mannan [cytoplasm] + 0.0019 phosphatidyl-L-serine [endosomal membrane] + 0.059 triglyceride [lipid particle] + 0.004777 1-phosphatidyl-1D-myo-inositol [endosomal membrane] + 0.0038 phosphatidylethanolamine [lipid particle] + 0.0057 phosphatidylcholine [lipid particle] + 0.000943 phosphatidate [lipid particle] => 17.05 H+_p+1 [cytoplasm] + 17.05 phosphate [cytoplasm] + 17.05 ADP [cytoplasm] + biomass [cytoplasm]

35. L-Serine hydro-lyase (adding homocysteine) Glycine, serine and threonine metabolism EC:4.2.1.22 (r0210)
   hydrogen sulfide + H+_p+1 + L-serine <=> L-cysteine + H2O  (cytoplasm)
   Genes: COBRAProtein253
   KEGG R00891; MetaNetX MNXR96986

36. MDHy (R_MDHy), EC 1.1.1.37
   (S)-malate + NADP(+)_C21H28N7O17P3 <=> H+_p+1 + oxaloacetate + NADPH  (cytoplasm)
   Genes: COBRAProtein481
   KEGG R00343; MetaNetX MNXR101444

37. Glycerone phosphate phosphohydrolase (alkaline optimum) EC:3.1.3.1 (r0242), EC 3.1.3.2
   Dihydroxy-Acetone + phosphate <=> dihydroxyacetone phosphate + H2O + 2 H+_p+1  (cytoplasm)
   Genes: COBRAProtein94
   KEGG R01010; MetaNetX MNXR95764

38. alcohol dehydrogenase, (acetaldehyde to ethanol) (R1377), EC 1.1.1.1
   NADH + acetaldehyde => NAD + ethanol  (cytoplasm)
   Genes: COBRAProtein119 or YALI1_A16292g or YALI1_D33961g or COBRAProtein122 or COBRAProtein123
   Rhea 25290, 25291; KEGG R00754; MetaNetX MNXR95725

39. Catalase A, peroxisomal (ethanol) (R_CAT2p), EC 1.11.1.6
   ethanol [cytoplasm] + hydrogen peroxide [peroxisome] => acetaldehyde [cytoplasm] + 2 H2O [peroxisome]
   Genes: COBRAProtein227
   MetaNetX MNXR96457

40. chorismate pyruvate lyase (R1043), EC 4.1.3.40
   chorismate => pyruvate + 4-hydroxybenzoate  (cytoplasm)
   Rhea 16505, 16506; KEGG R01302; MetaNetX MNXR96711

41. CMP nucleosidase (R1048), EC 3.2.2.10
   H2O + CMP => cytosine + ribose-5-phosphate  (cytoplasm)
   Rhea 30075, 30076; KEGG R00510; MetaNetX MNXR190816

42. yUMP synthetase (R804), EC 5.4.99.-, 5.4.99.25
   uracil + ribose-5-phosphate <=> H2O + pseudouridine 5'-phosphate  (cytoplasm)
   Genes: YALI1_F24171g or YALI1_D33465g or COBRAProtein679
   Rhea 18337, 18338; KEGG R01055; MetaNetX MNXR198505

43. ATP deamination (R1078)
   H2O + ATP => ammonium + ITP  (cytoplasm)

44. dATP deamination (R1079)
   H2O + dATP => 4 H+_p+1 + ammonium + dITP  (cytoplasm)

45. ADP deamination (R1080)
   H2O + ADP => ammonium + IDP  (cytoplasm)

46. dADP deamination (R1081)
   H2O + dADP => 3 H+_p+1 + ammonium + dIDP  (cytoplasm)
   MetaNetX MNXR97631

47. dihydroneopterin triphosphate pyrophosphatase (R1097)
   H2O + 7,8-dihydroneopterin 3'-triphosphate => diphosphate + 7,8-dihydroneopterin 3'-phosphate  (cytoplasm)
   MetaNetX MNXR179116

48. fructose-1-phosphate kinase (R1132), EC 2.7.1.11, 2.7.1.56
   ATP + D-fructose 1-phosphate => ADP + D-fructose 1,6-bisphosphate  (cytoplasm)
   Rhea 14213, 14214; KEGG R02071, R13203; MetaNetX MNXR147510

49. guanosine kinase (R1154), EC 2.7.1.73
   ATP + guanosine => GMP + ADP  (cytoplasm)
   Rhea 27710, 27711; KEGG R01228; MetaNetX MNXR188159

50. yeast 8 biomass pseudoreaction (R1710)
   1.1348 (1-6)-beta-D-glucan [endosome] + 59.276 H2O [cytoplasm] + 0.046 AMP [cytoplasm] + 0.0036 dAMP [cytoplasm] + 0.046 GMP [cytoplasm] + 0.0447 CMP [cytoplasm] + 59.276 ATP [cytoplasm] + 0.0599 UMP [cytoplasm] + 0.4588 Ala-tRNA(Ala) [cytoplasm] + 0.0234 trehalose [cytoplasm] + 0.1607 Arg-tRNA(Arg) [cytoplasm] + 0.1017 Asn-tRNA(Asn) [cytoplasm] + 0.2975 Asp-tRNA(Asp) [cytoplasm] + 1e-06 chitin [cytoplasm] + 0.0066 Cys-tRNA(Cys) [cytoplasm] + 0.0024 dCMP [cytoplasm] + 0.0024 dGMP [cytoplasm] + 0.0036 dTMP [cytoplasm] + 0.5185 glycogen [cytoplasm] + 0.1054 Gln-tRNA(Gln) [cytoplasm] + 0.3018 Glu-tRNA(Glu) [cytoplasm] + 0.2904 Gly-tRNA(Gly) [cytoplasm] + 0.0663 His-tRNA(His) [cytoplasm] + 0.1927 Ile-tRNA(Ile) [cytoplasm] + 0.2964 Leu-tRNA(Leu) [cytoplasm] + 0.2862 Lys-tRNA(Lys) [cytoplasm] + 0.0507 Met-tRNA(Met) [cytoplasm] + 0.1339 Phe-tRNA(Phe) [cytoplasm] + 0.1647 Pro-tRNA(Pro) [cytoplasm] + 0.00099 riboflavin [cytoplasm] + 0.1854 Ser-tRNA(Ser) [cytoplasm] + 0.02 sulphate [cytoplasm] + 0.1914 Thr-tRNA(Thr) [cytoplasm] + 0.0284 Trp-tRNA(Trp) [cytoplasm] + 0.102 Tyr-tRNA(Tyr) [cytoplasm] + 0.2646 Val-tRNA(Val) [cytoplasm] + 1.1348 (1-3)-beta-D-glucan [cytoplasm] + 0.8079 mannan [cytoplasm] + lipid [cytoplasm] + 1e-06 heme a [cytoplasm] => 59.305 H+_p+1 [cytoplasm] + 58.7 phosphate [cytoplasm] + 59.276 ADP [cytoplasm] + 0.4588 tRNA(Ala) [cytoplasm] + 0.1607 tRNA(Arg) [cytoplasm] + 0.1017 tRNA(Asn) [cytoplasm] + 0.2975 tRNA(Asp) [cytoplasm] + 0.0066 tRNA(Cys) [cytoplasm] + 0.1054 tRNA(Gln) [cytoplasm] + 0.3018 tRNA(Glu) [cytoplasm] + 0.2904 tRNA(Gly) [cytoplasm] + 0.0663 tRNA(His) [cytoplasm] + 0.1927 tRNA(Ile) [cytoplasm] + 0.2964 tRNA(Leu) [cytoplasm] + 0.2862 tRNA(Lys) [cytoplasm] + 0.0507 tRNA(Met) [cytoplasm] + 0.1339 tRNA(Phe) [cytoplasm] + 0.1647 tRNA(Pro) [cytoplasm] + 0.1854 tRNA(Ser) [cytoplasm] + 0.1914 tRNA(Thr) [cytoplasm] + 0.0284 tRNA(Trp) [cytoplasm] + 0.102 tRNA(Tyr) [cytoplasm] + 0.2646 tRNA(Val) [cytoplasm] + biomass [cytoplasm] Closed in the default model.

51. biomass_C
   23.09 H2O [cytoplasm] + 0.055401 AMP [cytoplasm] + 0.01007 dAMP [cytoplasm] + 0.050871 GMP [cytoplasm] + 0.05721 CMP [cytoplasm] + 23.09 ATP [cytoplasm] + 0.059363 UMP [cytoplasm] + 0.00686 trehalose [cytoplasm] + 0.003029 zymosterol [cytoplasm] + 0.868358 chitin [cytoplasm] + 0.010436 dCMP [cytoplasm] + 0.009226 dGMP [cytoplasm] + 0.010353 dTMP [cytoplasm] + 0.02 sulphate [cytoplasm] + 0.035251 ergosterol [cytoplasm] + 0.943397 (1-3)-beta-D-glucan [cytoplasm] + 0.235849 mannan [cytoplasm] + 3.5e-05 phosphatidyl-L-serine [endosomal membrane] + 0.000234 triglyceride [lipid particle] + 7.5e-05 1-phosphatidyl-1D-myo-inositol [endosomal membrane] + 0.000237 phosphatidylethanolamine [lipid particle] + 0.000346 phosphatidylcholine [lipid particle] + 5.8e-05 phosphatidate [lipid particle] + 0.172773 Protein-incorporated L-valine_C5H11NO2 requirement (experimental B split) [cytoplasm] + 0.567939 Protein-incorporated L-alanine_C3H7NO2 requirement (experimental B split) [cytoplasm] + 0.125563 Protein-incorporated L-arginine_C6H14N4O2 requirement (experimental B split) [cytoplasm] + 0.186498 Protein-incorporated L-asparagine_C4H8N2O3 requirement (experimental B split) [cytoplasm] + 0.186531 Protein-incorporated L-aspartate_C4H7NO4 requirement (experimental B split) [cytoplasm] + 0.003632 Protein-incorporated L-cysteine_C3H7NO2S requirement (experimental B split) [cytoplasm] + 0.243866 Protein-incorporated L-glutamine_C5H10N2O3 requirement (experimental B split) [cytoplasm] + 0.243904 Protein-incorporated L-glutamate_C5H9NO4 requirement (experimental B split) [cytoplasm] + 0.509943 Protein-incorporated L-glycine_C2H5NO2 requirement (experimental B split) [cytoplasm] + 0.053881 Protein-incorporated L-histidine_C6H9N3O2 requirement (experimental B split) [cytoplasm] + 0.090566 Protein-incorporated L-isoleucine_C6H13NO2 requirement (experimental B split) [cytoplasm] + 0.19455 Protein-incorporated L-leucine_C6H13NO2 requirement (experimental B split) [cytoplasm] + 0.275005 Protein-incorporated L-lysine_C6H14N2O2 requirement (experimental B split) [cytoplasm] + 0.044232 Protein-incorporated L-methionine_C5H11NO2S requirement (experimental B split) [cytoplasm] + 0.082571 Protein-incorporated L-phenylalanine_C9H11NO2 requirement (experimental B split) [cytoplasm] + 0.206372 Protein-incorporated L-proline_C5H9NO2 requirement (experimental B split) [cytoplasm] + 0.284699 Protein-incorporated L-serine_C3H7NO3 requirement (experimental B split) [cytoplasm] + 0.210543 Protein-incorporated L-threonine_C4H9NO3 requirement (experimental B split) [cytoplasm] + 0.002154 Protein-incorporated L-tryptophan_C11H12N2O2 requirement (experimental B split) [cytoplasm] + 0.041282 Protein-incorporated L-tyrosine_C9H11NO3 requirement (experimental B split) [cytoplasm] + 0.0001 ubiquinone-9 [mitochondria] => 23.09 H+_p+1 [cytoplasm] + 23.09 phosphate [cytoplasm] + 23.09 ADP [cytoplasm] + biomass [cytoplasm]

52. insosine kinase (R1178), EC 2.7.1.73
   ATP + inosine => IMP + ADP  (cytoplasm)
   Rhea 21140, 21141; KEGG R01131; MetaNetX MNXR188267

53. nucleoside-triphosphatase (dGTP) (R1274), EC 3.6.1.-, 3.6.1.15
   H2O + dGTP => phosphate + dGDP  (cytoplasm)
   Rhea 64936, 64937; MetaNetX MNXR102044

54. nucleoside-diphosphatase (dGDP) (R1273), EC 3.6.1.55, 3.6.1.6, 3.1.3.5
   H2O + dGDP => phosphate + dGMP  (cytoplasm)
   Rhea 64940, 64941; MetaNetX MNXR145771

55. panthetheine-phosphate adenylyltransferase (R1292), EC 2.7.7.3
   ATP + pantetheine 4'-phosphate => 2 H+_p+1 + diphosphate + 3'-dephospho-CoA  (mitochondria)
   Rhea 19801, 19802; KEGG R03035; MetaNetX MNXR190696

56. 5-formethyltetrahydrofolate cyclo-ligase (R989), EC 6.3.3.2
   ATP + 5-formyltetrahydrofolic acid + H+_p+1 => phosphate + ADP + 5,10-methenyl-THF  (mitochondria)
   Rhea 10488, 10489; KEGG R02301; MetaNetX MNXR153621

57. L-1-pyrroline-3-hydroxy-5-carboxylate spontaneous conversion to L-4-hydroxyglutamate semialdehyde (R1194)
   H2O + H+_p+1 + 1-pyrroline-3-hydroxy-5-carboxylic acid => L-4-hydroxyglutamic semialdehyde  (mitochondria)

58. pyridoxal kinase (R1302), EC 2.7.1.35
   ATP + pyridoxal => ADP + pyridoxal 5'-phosphate  (cytoplasm)
   Genes: COBRAProtein874
   Rhea 10224, 10225; KEGG R00174; MetaNetX MNXR103361

59. pyrimidine-nucleoside phosphorylase (uracil) (R1308), EC 2.4.2.2, 2.4.2.3, 2.4.2.4
   phosphate + uridine <=> uracil + alpha-D-ribose 1-phosphate  (cytoplasm)
   Rhea 24388, 24389; KEGG R01876; MetaNetX MNXR197316

60. thiamine-phosphate kinase (R1342), EC 2.7.4.16, 2.7.4.9
   ATP + TMP => ADP + TDP  (cytoplasm)
   Rhea 15913, 15914; KEGG R00617; MetaNetX MNXR104907

61. thymidine kinase (ATP:thymidine) (R1347), EC 2.7.1.145, 2.7.1.21, 2.7.1.76
   ATP + thymidine => ADP + dTMP  (cytoplasm)
   Rhea 19129, 19130; KEGG R01567; MetaNetX MNXR104885

62. sedoheptulose bisphosphatase (R1383)
   sedoheptulose 1,7-bisphosphate + H2O => phosphate + sedoheptulose 7-phosphate  (cytoplasm)
   Genes: YALI1_D11686g

63. cis-aconitate(3-) to isocitrate (R1556), EC 4.2.1.3, 4.2.1.-
   H2O + cis-aconitate <=> isocitrate  (cytoplasm)
   Genes: YALI1_D11984g or YALI1_E17935g
   MetaNetX MNXR173260

64. succinyl-CoA:acetate CoA transferase (R1708), EC 3.1.2.1
   succinyl-CoA + acetate <=> acetyl-CoA + succinate  (mitochondria)
   Genes: COBRAProtein87
   Rhea 35711, 35712; KEGG R10343; MetaNetX MNXR188880

65. uridine hydrolase (R1714), EC 3.2.2.3, 3.2.2.8
   H2O + uridine => uracil + D-ribose  (cytoplasm)
   Genes: YALI1_F05220g
   Rhea 15577, 15578; KEGG R01080; MetaNetX MNXR198401

66. DAG kinase (R1720)
   CTP + diglyceride => H+_p+1 + phosphatidate + CDP  (endosomal membrane)
   Genes: YALI1_F25444g Closed in the default model.

67. lysoPA phosphatase, cytoplasm (R1760)
   H2O + 1-acyl-sn-glycerol 3-phosphate => phosphate + 1-monoglyceride  (cytoplasm)
   Genes: YALI1_F34187g

68. lysoPA phosphatase, vacuolar membrane (R1761)
   H2O + 1-acyl-sn-glycerol 3-phosphate => phosphate + 1-monoglyceride  (vacuolar membrane)
   Genes: YALI1_B19107g

69. lysoPA phosphatase, Golgi membrane (R1762)
   H2O + 1-acyl-sn-glycerol 3-phosphate => phosphate + 1-monoglyceride  (Golgi membrane)
   Genes: YALI1_B19107g

70. PC phospholipase A2, lipid particle (R1767), EC 3.1.1.-
   H2O + phosphatidylcholine => H+_p+1 + fatty acid + 1-acylglycerophosphocholine  (lipid particle)
   Genes: YALI1_F13550g

71. PA kinase, vacuolar membrane (R1770)
   ATP + phosphatidate <=> ADP + 1,2-diacylglycerol 3-diphosphate  (vacuolar membrane)
   MetaNetX MNXR155660

72. 1-acyl-sn-gylcerol-3-phosphate acyltransferase (R1843), EC 2.3.1.51
   acyl-CoA + 1-acyl-sn-glycerol 3-phosphate => coenzyme A + phosphatidate  (endosomal membrane)
   Genes: YALI1_E22736g or YALI1_F25951g Closed in the default model.

73. 1-acyl-sn-gylcerol-3-phosphate acyltransferase (R1846), EC 2.3.1.51, 3.1.1.-
   acyl-CoA + 1-acyl-sn-glycerol 3-phosphate => coenzyme A + phosphatidate  (lipid particle)
   Genes: YALI1_E22736g or YALI1_F13550g or YALI1_D21511g

74. fatty-acid--CoA ligase (octadecadienoate), ER membrane (R1870)
   coenzyme A + ATP + linoleate => diphosphate + AMP + linoleoyl-CoA  (endosomal membrane)
   Genes: YALI1_D22124g

75. fatty-acid--CoA ligase (octadecadienoate), lipid particle (R1871)
   coenzyme A + ATP + linoleate => diphosphate + AMP + linoleoyl-CoA  (lipid particle)
   Genes: YALI1_D22124g

76. fatty-acid--CoA ligase (octadecadienoate), peroxisome (R1872)
   coenzyme A + ATP + linoleate => AMP + diphosphate + linoleoyl-CoA  (peroxisome)
   Genes: YALI1_E19172g

77. glycerol transport, mm - cy (R1891)
   glycerol [mitochondrial membrane] <=> glycerol [cytoplasm]
   Rhea 29675, 29676; MetaNetX MNXR100343

78. L-asparaginase (R1901), EC 3.5.1.1, 3.5.1.38, 3.5.5.4
   H2O + L-asparagine <=> ammonium + L-aspartate  (cytoplasm)
   Rhea 21016, 21017; KEGG R00485; MetaNetX MNXR192440

79. 2-Deoxy-D-Ribose transport (R1982)
   2-deoxy-D-ribose [cytoplasm] <=> 2-Deoxy-D-Ribose [extracellular]
   Genes: YALI1_D23885g
   MetaNetX MNXR178706

80. Nucleoside-triphosphatase (ATP) (R_NTP1), EC 7.1.2.2
   ATP + H2O => ADP + phosphate  (cytoplasm)
   Genes: COBRAProtein663 or COBRAProtein94
   KEGG R00086; MetaNetX MNXR153054

81. Oxaloacetate decarboxylase (R_OAADCm), EC 1.1.1.38
   oxaloacetate => carbon dioxide + pyruvate  (mitochondria)
   Genes: COBRAProtein484
   KEGG R00217; MetaNetX MNXR102097

82. Sphinganine phosphate lyase (SPHPL), EC 4.1.2.27
   sphinganine 1-phosphate [endoplasmic reticulum] <=> O-phosphoethanolamine [cytoplasm] + hexadecanal [cytoplasm]
   Genes: COBRAProtein583
   KEGG R02464; MetaNetX MNXR188844

83. Glucose-6-phosphate phosphatase, edoplasmic reticular (R_G6PPer), EC 3.1.3.2
   D-glucose [cytoplasm] + phosphate [endoplasmic reticulum] <=> D-glucose 6-phosphate [cytoplasm] + H2O [endoplasmic reticulum]
   Genes: COBRAProtein94
   KEGG R00303; MetaNetX MNXR198838

84. Nucleoside-triphosphatase (UTP) (R_NTP7), EC 3.1.3.2
   UTP + H2O => UDP + phosphate  (cytoplasm)
   Genes: COBRAProtein94
   KEGG R00159; MetaNetX MNXR188499

85. Phosphogluconate phosphatase (R_GNP), EC 3.1.3.2
   D-gluconate [cytoplasm] + phosphate [cytoplasm] <=> 6-phospho-D-gluconate [cytoplasm] + H2O [peroxisome]
   Genes: COBRAProtein94
   MetaNetX MNXR123213

86. Nucleoside diphosphatase  ADP (R_NDP1), EC 3.1.3.2
   ADP + H2O => AMP + phosphate  (cytoplasm)
   Genes: COBRAProtein94
   KEGG R00122; MetaNetX MNXR96129

87. PGAM1 PhosHydro (R_PGAM1_PhosHydro), EC 3.1.3.2
   phosphoenolpyruvate + H2O => pyruvate + phosphate  (cytoplasm)
   Genes: COBRAProtein94
   KEGG R00208; MetaNetX MNXR102525

88. Nucleoside-triphosphatase (GTP) (R_NTP3pp), EC 3.1.3.2
   GTP + H2O => GDP + phosphate  (cytoplasm)
   Genes: COBRAProtein94
   KEGG R00335; MetaNetX MNXR188537

89. Biomass incorporation of L-valine_C5H11NO2 through charged tRNA (TRNA_BIOMASS_R798)
   Val-tRNA(Val) => Protein-incorporated L-valine_C5H11NO2 requirement (experimental B split) + tRNA(Val)  (cytoplasm)

90. Biomass incorporation of L-alanine_C3H7NO2 through charged tRNA (TRNA_BIOMASS_R129)
   Ala-tRNA(Ala) => Protein-incorporated L-alanine_C3H7NO2 requirement (experimental B split) + tRNA(Ala)  (cytoplasm)

91. Biomass incorporation of L-arginine_C6H14N4O2 through charged tRNA (TRNA_BIOMASS_R154)
   Arg-tRNA(Arg) => Protein-incorporated L-arginine_C6H14N4O2 requirement (experimental B split) + tRNA(Arg)  (cytoplasm)

92. Biomass incorporation of L-asparagine_C4H8N2O3 through charged tRNA (TRNA_BIOMASS_R157)
   Asn-tRNA(Asn) => Protein-incorporated L-asparagine_C4H8N2O3 requirement (experimental B split) + tRNA(Asn)  (cytoplasm)

93. Biomass incorporation of L-aspartate_C4H7NO4 through charged tRNA (TRNA_BIOMASS_R165)
   Asp-tRNA(Asp) => Protein-incorporated L-aspartate_C4H7NO4 requirement (experimental B split) + tRNA(Asp)  (cytoplasm)

94. Biomass incorporation of L-cysteine_C3H7NO2S through charged tRNA (TRNA_BIOMASS_R248)
   Cys-tRNA(Cys) => Protein-incorporated L-cysteine_C3H7NO2S requirement (experimental B split) + tRNA(Cys)  (cytoplasm)

95. Biomass incorporation of L-glutamine_C5H10N2O3 through charged tRNA (TRNA_BIOMASS_R336)
   Gln-tRNA(Gln) => Protein-incorporated L-glutamine_C5H10N2O3 requirement (experimental B split) + tRNA(Gln)  (cytoplasm)

96. Biomass incorporation of L-glutamate_C5H9NO4 through charged tRNA (TRNA_BIOMASS_R337)
   Glu-tRNA(Glu) => Protein-incorporated L-glutamate_C5H9NO4 requirement (experimental B split) + tRNA(Glu)  (cytoplasm)

97. Biomass incorporation of L-glycine_C2H5NO2 through charged tRNA (TRNA_BIOMASS_R368)
   Gly-tRNA(Gly) => Protein-incorporated L-glycine_C2H5NO2 requirement (experimental B split) + tRNA(Gly)  (cytoplasm)

98. Biomass incorporation of L-histidine_C6H9N3O2 through charged tRNA (TRNA_BIOMASS_R392)
   His-tRNA(His) => Protein-incorporated L-histidine_C6H9N3O2 requirement (experimental B split) + tRNA(His)  (cytoplasm)

99. Biomass incorporation of L-isoleucine_C6H13NO2 through charged tRNA (TRNA_BIOMASS_R493)
   Ile-tRNA(Ile) => Protein-incorporated L-isoleucine_C6H13NO2 requirement (experimental B split) + tRNA(Ile)  (cytoplasm)

100. Biomass incorporation of L-leucine_C6H13NO2 through charged tRNA (TRNA_BIOMASS_R522)
   Leu-tRNA(Leu) => Protein-incorporated L-leucine_C6H13NO2 requirement (experimental B split) + tRNA(Leu)  (cytoplasm)

101. Biomass incorporation of L-lysine_C6H14N2O2 through charged tRNA (TRNA_BIOMASS_R531)
   Lys-tRNA(Lys) => Protein-incorporated L-lysine_C6H14N2O2 requirement (experimental B split) + tRNA(Lys)  (cytoplasm)

102. Biomass incorporation of L-methionine_C5H11NO2S through charged tRNA (TRNA_BIOMASS_R547)
   Met-tRNA(Met) => Protein-incorporated L-methionine_C5H11NO2S requirement (experimental B split) + tRNA(Met)  (cytoplasm)

103. Biomass incorporation of L-phenylalanine_C9H11NO2 through charged tRNA (TRNA_BIOMASS_R625)
   Phe-tRNA(Phe) => Protein-incorporated L-phenylalanine_C9H11NO2 requirement (experimental B split) + tRNA(Phe)  (cytoplasm)

104. Biomass incorporation of L-proline_C5H9NO2 through charged tRNA (TRNA_BIOMASS_R673)
   Pro-tRNA(Pro) => Protein-incorporated L-proline_C5H9NO2 requirement (experimental B split) + tRNA(Pro)  (cytoplasm)

105. Biomass incorporation of L-serine_C3H7NO3 through charged tRNA (TRNA_BIOMASS_R723)
   Ser-tRNA(Ser) => Protein-incorporated L-serine_C3H7NO3 requirement (experimental B split) + tRNA(Ser)  (cytoplasm)

106. Biomass incorporation of L-threonine_C4H9NO3 through charged tRNA (TRNA_BIOMASS_R759)
   Thr-tRNA(Thr) => Protein-incorporated L-threonine_C4H9NO3 requirement (experimental B split) + tRNA(Thr)  (cytoplasm)

107. Biomass incorporation of L-tryptophan_C11H12N2O2 through charged tRNA (TRNA_BIOMASS_R771)
   Trp-tRNA(Trp) => Protein-incorporated L-tryptophan_C11H12N2O2 requirement (experimental B split) + tRNA(Trp)  (cytoplasm)

108. Biomass incorporation of L-tyrosine_C9H11NO3 through charged tRNA (TRNA_BIOMASS_R775)
   Tyr-tRNA(Tyr) => Protein-incorporated L-tyrosine_C9H11NO3 requirement (experimental B split) + tRNA(Tyr)  (cytoplasm)

109. 5'-nucleotidase (dUMP) (R984), EC 3.1.3.-, 3.1.3.2, 3.1.3.31, 3.1.3.5, 3.1.3.89
   H2O + dUMP => phosphate + 2'-deoxyuridine  (cytoplasm)
   Rhea 29355, 29356; KEGG R02102; MetaNetX MNXR102028

110. deoxyuridine kinase (ATP:deoxyuridine) (R1090), EC 2.7.1.145, 2.7.1.21
   ATP + 2'-deoxyuridine => ADP + dUMP  (cytoplasm)
   Rhea 28206, 28207; KEGG R02099; MetaNetX MNXR97817

111. DGPP phosphatase (R1759)
   H2O + 1,2-diacylglycerol 3-diphosphate => H+_p+1 + phosphate + phosphatidate  (Golgi membrane)
   Genes: YALI1_B19107g

112. PA kinase, Golgi membrane (R1769)
   ATP + phosphatidate <=> ADP + 1,2-diacylglycerol 3-diphosphate  (Golgi membrane)
   MetaNetX MNXR155660

113. lysoPE acyltransferase, lipid particle (R1766), EC 3.1.1.-
   acyl-CoA + 1-acylglycerophosphoethanolamine => coenzyme A + phosphatidylethanolamine  (lipid particle)
   Genes: COBRAProtein924

114. PE phospholipase A2, lipid particle (R1768), EC 3.1.1.-
   H2O + phosphatidylethanolamine => H+_p+1 + fatty acid + 1-acylglycerophosphoethanolamine  (lipid particle)
   Genes: YALI1_F13550g